One subsystem of AGORA2 Bacillus cereus AH1273, a genome-scale metabolic model of Bacillus cereus AH1273, version 2.01: 12 reactions and 16 genes.

1. 3-deoxy-D-arabino-heptulosonate 7-phosphate synthetase, EC 4.1.2.15
   D-Erythrose 4-phosphate + H2O + Phosphoenolpyruvate → 2-Dehydro-3-deoxy-D-arabino-heptonate 7-phosphate + phosphate  (cytosol)
   Genes: (BCERE0030_RS21875 or BCERE0030_RS13900) and unknown genes

2. 3-dehydroquinate synthase, EC 4.2.3.4
   2-Dehydro-3-deoxy-D-arabino-heptonate 7-phosphate → 3-Dehydroquinate + phosphate  (cytosol)
   Genes: BCERE0030_RS07355

3. 3-dehydroquinate dehydratase, irreversible, EC 4.2.1.10
   3-Dehydroquinate → 3-Dehydroshikimate + H2O  (cytosol)
   Genes: BCERE0030_RS19470

4. shikimate dehydrogenase, EC 1.1.1.25
   3-Dehydroshikimate + H+ + NADPH ⇌ NADP+ + Shikimate  (cytosol)
   Genes: BCERE0030_RS20245

5. shikimate kinase, EC 2.7.1.71
   ATP + Shikimate → ADP + H+ + Shikimate 5-phosphate  (cytosol)
   Genes: BCERE0030_RS19855

6. 3-phosphoshikimate 1-carboxyvinyltransferase, EC 2.5.1.19
   Phosphoenolpyruvate + Shikimate 5-phosphate ⇌ 5-O-(1-Carboxyvinyl)-3-phosphoshikimate + phosphate  (cytosol)
   Genes: BCERE0030_RS07365 or BCERE0030_RS13920

7. chorismate synthase, EC 4.2.3.5
   5-O-(1-Carboxyvinyl)-3-phosphoshikimate → chorismate + phosphate  (cytosol)
   Genes: BCERE0030_RS07350 or BCERE0030_RS13905

8. 4-hydroxy-2-oxopentanoate aldolase, EC 4.1.3.39
   4-Hydroxy-2-oxopentanoate → Acetaldehyde + Pyruvate  (cytosol)
   Genes: BCERE0030_RS09915

9. L-arogenate:2-oxoglutarate aminotransferase, EC 2.6.1.57
   L-Arogenate + Oxaloacetate ⇌ L-aspartate + Prephenate  (cytosol)
   Genes: BCERE0030_RS07500 or (BCERE0030_RS07360 or BCERE0030_RS13910)

10. prephenate dehydratase, EC 4.2.1.51
   H+ + Prephenate → CO2 + H2O + keto-phenylpyruvate  (cytosol)
   Genes: BCERE0030_RS20665

11. Phenylalanine Transaminase, EC 2.6.1.1, 2.6.1.42, 2.6.1.5, 2.6.1.57, 2.6.1.58, 2.6.1.9
   2-Oxoglutarate + L-phenylalanine ⇌ L-glutamate + keto-phenylpyruvate  (cytosol)
   Genes: BCERE0030_RS07500 or ((BCERE0030_RS13910 or BCERE0030_RS07360) and (BCERE0030_RS13910 or BCERE0030_RS07360))

12. Phenylpyruvate:Oxygen Oxidoreductase (Hydroxylating, Decarboxylating), EC 1.13.11.27
   O2 + keto-phenylpyruvate → 2-Hydroxyphenylacetate + CO2  (cytosol)
   Genes: BCERE0030_RS01195

Subsystem: Phenylalanine metabolism